One subsystem of Lactobacillus helveticus CNRZ32 (Tjmoutinho/Lactobacillus), a genome-scale metabolic model of Lactobacillus helveticus CNRZ32: 12 reactions and 10 genes.
The model file names no subsystems; reactions are grouped by the subsystem or pathway that their identifiers have in BiGG, VMH, KEGG or MetaCyc, so a group may be only a fragment of its pathway.

1. CDP-3,6-dideoxy-D-glucose 2-epimerase, EC 5.1.3.10
   CDPparatose <=> CDPtyvelose  (cytosol)
   Genes: 326425_._4_._peg_._748

2. N-Acetyl-D-glucosamine-6-phosphate amidohydrolase, EC 3.5.1.25
   H2O + N-Acetyl-D-glucosamine 6-phosphate <=> Acetate + D-Glucosamine phosphate  (cytosol)
   Genes: 326425_._4_._peg_._656

3. D-glucosamine-6-phosphate aminohydrolase (ketol isomerizing), EC 3.5.99.6
   H2O + D-Glucosamine phosphate => NH3 + D-fructose-6-phosphate  (cytosol)
   Genes: 326425_._4_._peg_._2435

4. D-Glucosamine 1-phosphate 1,6-phosphomutase, EC 5.4.2.10
   D-Glucosamine1-phosphate <=> D-Glucosamine phosphate  (cytosol)
   Genes: 326425_._4_._peg_._934

5. UTP:alpha-D-xylose-1-phosphate uridylyltransferase, EC 2.7.7.11
   UTP + alpha-D-Xylose 1-phosphate <=> PPi + H+ + UDP-xylose  (cytosol)
   Genes: 326425_._4_._peg_._537

6. UDP-N-acetylmuramate:NADP+ oxidoreductase, EC 1.1.1.158, 1.3.1.98
   NADP + UDP-MurNAc <=> NADPH + H+ + UDP-N-acetylglucosamine enolpyruvate  (cytosol)
   Genes: 326425_._4_._peg_._927

7. Phosphoenolpyruvate:UDP-N-acetyl-D-glucosamine 1-carboxyvinyl-transferase, EC 2.5.1.7
   UDP-N-acetylglucosamine + Phosphoenolpyruvate <=> Phosphate + UDP-N-acetylglucosamine enolpyruvate  (cytosol)
   Genes: 326425_._4_._peg_._2366

8. Acetyl-CoA:D-glucosamine-1-phosphate N-acetyltransferase, EC 2.3.1.157
   Acetyl-CoA + D-Glucosamine1-phosphate => CoA + H+ + N-Acetyl-D-glucosamine1-phosphate  (cytosol)
   Genes: 326425_._4_._peg_._2381 and 326425_._4_._peg_._2381

9. UTP:N-acetyl-alpha-D-glucosamine-1-phosphate uridylyltransferase, EC 2.7.7.23
   UTP + N-Acetyl-D-glucosamine1-phosphate <=> PPi + UDP-N-acetylglucosamine  (cytosol)
   Genes: (326425_._4_._peg_._2381 and 326425_._4_._peg_._2381) or 326425_._4_._peg_._893

10. UDP-N-acetyl-D-glucosamine 2-epimerase, EC 3.2.1.183, 5.1.3.14
   H2O + UDP-N-acetylglucosamine => UDP + N-Acetyl-D-mannosamine  (cytosol)
   Genes: 326425_._4_._peg_._748

11. UDP-N-acetyl-D-glucosamine 4-epimerase, EC 5.1.3.2, 5.1.3.7
   UDP-N-acetylglucosamine <=> UDP-N-acetyl-D-galactosamine  (cytosol)
   Genes: 326425_._4_._peg_._1905

12. UDP-N-acetyl-D-glucosamine 2-epimerase, EC 5.1.3.14
   UDP-N-acetylglucosamine <=> UDP-N-acetyl-D-mannosamine  (cytosol)
   Genes: 326425_._4_._peg_._748

Subsystem: Amino sugar and nucleotide sugar metabolism